One subsystem of AGORA2 Escherichia coli MS 84 1, a genome-scale metabolic model of Escherichia coli MS 84 1, version 2.01: 12 reactions and 10 genes.

- 2-Dehydropantoate ⇌ 3-methyl-2-oxobutanoate + formaldehyde in the cytosol. 2 dehydropantoate formaldehyde lyase 3 methyl 2 oxobutanoate forming, encoded by HMPREF9536_RS01375. MetaNetX MNXR7147.
- 3-methyl-2-oxobutanoate + Water + 5,10-Methylenetetrahydrofolate → 2-Dehydropantoate + 5,6,7,8-Tetrahydrofolate in the cytosol. 3-methyl-2-oxobutanoate hydroxymethyltransferase (EC 2.1.2.11), encoded by 749533.3.3160.peg. MetaNetX MNXR3626.
- 2-Dehydropantoate + proton + Nicotinamide adenine dinucleotide phosphate - reduced → Nicotinamide adenine dinucleotide phosphate + (R)-Pantoate in the cytosol. 2-dehydropantoate 2-reductase (EC 1.1.1.169), encoded by 749533.3.1375.peg.
- beta-alanine + ATP + (R)-Pantoate → AMP + proton + (R)-Pantothenate + Diphosphate in the cytosol. pantothenate synthase (EC 6.3.2.1), encoded by 749533.3.3159.peg. MetaNetX MNXR4088.
- ATP + (R)-Pantothenate → D-4-Phosphopantothenate + ADP + proton in the cytosol. Pantothenate Kinase (EC 2.7.1.33), no gene assigned. Rhea 16376; KEGG R03018; MetaNetX MNXR103050.
- D-4-Phosphopantothenate + ATP + L-cysteine → N-((R)-4-Phosphopantothenoyl)-L-cysteine + AMP + proton + Diphosphate in the cytosol. Phosphopantothenate-Cysteine Ligase (EC 6.3.2.-, 6.3.2.5), encoded by HMPREF9536_RS00925. Rhea 25159; KEGG R04230; MetaNetX MNXR103120.
- N-((R)-4-Phosphopantothenoyl)-L-cysteine + proton → Carbon dioxide + Pantetheine 4-phosphate in the cytosol. Phosphopantothenoylcysteine Decarboxylase (EC 4.1.1.36), encoded by 749533.3.5307.peg. Rhea 16796; KEGG R03269; MetaNetX MNXR103098.
- ATP + proton + Pantetheine 4-phosphate → Dephospho-CoA + Diphosphate in the cytosol. Phosphopantetheine Adenylyltransferase (Ec 2.7.7.3), encoded by 749533.3.5302_15.peg. MetaNetX MNXR4514.
- ATP + Dephospho-CoA → ADP + Coenzyme A + proton in the cytosol. Dephospho Coenzyme A Kinase (EC 2.7.1.24), encoded by 749533.3.3390_12.peg. Rhea 18248; KEGG R00130; MetaNetX MNXR97762.
- D-4-Phosphopantothenate + CTP + L-cysteine → N-((R)-4-Phosphopantothenoyl)-L-cysteine + CMP + proton + Diphosphate in the cytosol. (R)-4-Phosphopantothenate:L-Cysteine Ligase Ec:6.3.2.5, encoded by 749533.3.5307.peg. MetaNetX MNXR4400.
- apoprotein + Coenzyme A → acyl carrier protein + proton + adenosine 3,5-bismonophosphate(4-) in the cytosol. acyl-carrier protein synthase (EC 2.7.8.7), encoded by HMPREF9536_RS14785. MetaNetX MNXR81542.
- acyl carrier protein + Water → apoprotein + proton + Pantetheine 4-phosphate in the cytosol. [acyl-carrier-protein] phosphodiesterase (EC 3.1.4.14), encoded by HMPREF9536_RS18515. MetaNetX MNXR81549.

Subsystem: CoA synthesis